Phosphatidylethanolamine Biosynthesis PE(20:4(8Z,11Z,14Z,17Z)/20:3(5Z,8Z,11Z)) (PW133202)

Organism: Mus musculus
Category: Metabolic
Propagated by homology from PW016464

Summary:
Phosphatidylethanolamines (PE) are a class of phospholipids that incorporate a phosphoric acid headgroup into a diacylglycerol backbone. They are the second most abundant phospholipid in eukaryotic cell membranes, and contrary to phosphatidylcholine, it is concentrated with phosphatidylserine in the cell membrane's inner leaflet. In Homo sapiens, there exist two phosphatidylethanolamine biosynthesis pathways. In the visualization, all enzymes that are dark green in colour are membrane-localized. The first pathway synthesizes phosphatidylethanolamine from ethanolamine via the Kennedy pathway. First, the cytosol-localized enzyme choline/ethanolamine kinase catalyzes the conversion of choline into phosphocholine. Second, choline-phosphate cytidylyltransferase, localized to the endoplasmic reticulum membrane, catalyzes the conversion of phosphocholine to CDP-choline. Last, choline/ethanolaminephosphotransferase catalyzes phosphatidylcholine biosynthesis from CDP-choline. It requires either magnesium or manganese ions as cofactors. Phosphatidylethanolamine is also synthesized from phosphatidylserine at the mitochondrial inner membrane by phosphatidylserine decarboxylase. Phosphatidylserine, itself, is synthesized using a base-exchange reaction with phosphatidylcholine. This reaction is catalyzed by phosphatidylserine synthase which is located in the endoplasmic reticulum membrane.

Reactions among these elements:
1. Ethanolamine + Adenosine triphosphate => O-Phosphoethanolamine + Adenosine diphosphate + Hydrogen Ion; catalyst: Choline/ethanolamine kinase (Chka)
2. Cytidine triphosphate + O-Phosphoethanolamine => Pyrophosphate + CDP-ethanolamine; catalyst: Ethanolamine-phosphate cytidylyltransferase (Pcyt2)
3. CDP-ethanolamine + DG(20:4(8Z,11Z,14Z,17Z)/20:3(5Z,8Z,11Z)/0:0) => Cytidine monophosphate + PE(20:4(8Z,11Z,14Z,17Z)/20:3(5Z,8Z,11Z)); catalyst: Choline/ethanolaminephosphotransferase
4. PC(20:4(8Z,11Z,14Z,17Z)/20:3(5Z,8Z,11Z)) + L-Serine => Choline + PS(20:4(8Z,11Z,14Z,17Z)/20:3(5Z,8Z,11Z)); catalyst: Phosphatidylserine synthase
5. PS(20:4(8Z,11Z,14Z,17Z)/20:3(5Z,8Z,11Z)) => PE(20:4(8Z,11Z,14Z,17Z)/20:3(5Z,8Z,11Z)) + Carbon dioxide; catalyst: Phosphatidylserine decarboxylase

Proteins:
Ethanolamine-phosphate cytidylyltransferase (Pcyt2, Q922E4)

Metabolites:
Adenosine diphosphate; Adenosine triphosphate; Carbon dioxide; CDP-ethanolamine; Choline; Cytidine monophosphate; Cytidine triphosphate; DG(20:4(8Z,11Z,14Z,17Z)/20:3(5Z,8Z,11Z)/0:0); Ethanolamine; Hydrogen Ion; L-Serine; O-Phosphoethanolamine; PC(20:4(8Z,11Z,14Z,17Z)/20:3(5Z,8Z,11Z)); PE(20:4(8Z,11Z,14Z,17Z)/20:3(5Z,8Z,11Z)); Phosphatidylcholine; PS(20:4(8Z,11Z,14Z,17Z)/20:3(5Z,8Z,11Z)); Pyrophosphate